One subsystem of Mergem of draft translated to metanetx (mergem v1.1.0) (natJimenez/eukaryo_methods), a genome-scale metabolic model of an organism or community that the file does not name: 9 reactions and 827 genes (part 3 of 3).
The model file names no subsystems; reactions are grouped by the subsystem or pathway that their identifiers have in BiGG, VMH, KEGG or MetaCyc, so a group may be only a fragment of its pathway.

6. nucleoside triphosphate diphosphatase
   dUTP + H2O => H+ + dUMP + diphosphate  (cytosol)
   Genes: gp_EGV__NINE____SEVEN____ONE____THREE____FOUR______FOUR____SIX______ONE__ or gp_EGW__ZERO____FIVE____SIX____FIVE____SIX______FOUR____SIX______ONE__ or gp_EGW__ONE____THREE____SIX____ZERO____SEVEN______FOUR____SIX______ONE__ or gp_EGV__NINE____FIVE____EIGHT____ZERO____ZERO______FOUR____SIX______ONE__ or gp_EGV__NINE____TWO____FOUR____TWO____EIGHT______FOUR____SIX______ONE__ or gp_EGW__ZERO____FOUR____SEVEN____ONE____FOUR______FOUR____SIX______ONE__ or gp_EGW__ZERO____FOUR____SEVEN____ONE____FIVE______FOUR____SIX______ONE__ or gp_EGW__ZERO____NINE____EIGHT____FOUR____SEVEN______FOUR____SIX______ONE__

7. thymidylate synthase
   a 5,10-methylenetetrahydrofolate + dUMP => dTMP + a 7,8-dihydrofolate  (cytosol)
   Genes: gp_EGW__ZERO____THREE____FIVE____EIGHT____SEVEN______FOUR____SIX______ONE__ or gp_EGW__ONE____FOUR____THREE____EIGHT____FIVE______FOUR____SIX______ONE__

8. thymidylate kinase
   ATP + dTMP => ADP + dTDP  (cytosol)
   Genes: gp_EGV__NINE____FIVE____THREE____THREE____SEVEN______FOUR____SIX______ONE__ or gp_EGW__ZERO____ONE____TWO____FIVE____FIVE______FOUR____SIX______ONE__

9. nucleoside diphosphate kinase
   dTDP + ATP => dTTP + ADP  (cytosol)
   Genes: gp_EGW__ZERO____FOUR____THREE____SIX____FIVE______FOUR____SIX______ONE__ or gp_EGW__ZERO____SEVEN____SIX____SEVEN____FOUR______FOUR____SIX______ONE__ or gp_EGV__NINE____NINE____SEVEN____FIVE____ONE______FOUR____SIX______ONE__ or gp_EGW__ZERO____EIGHT____TWO____SIX____EIGHT______FOUR____SIX______ONE__ or gp_EGW__ONE____ONE____ZERO____ZERO____NINE______FOUR____SIX______ONE__ or gp_EGW__ZERO____TWO____SIX____SIX____ZERO______FOUR____SIX______ONE__ or gp_EGV__NINE____TWO____ONE____FOUR____TWO______FOUR____SIX______ONE__ or gp_EGW__ZERO____EIGHT____TWO____SIX____SEVEN______FOUR____SIX______ONE__ or gp_EGW__ZERO____SIX____ZERO____SEVEN____EIGHT______FOUR____SIX______ONE__ or gp_EGW__ZERO____FIVE____FOUR____SIX____SEVEN______FOUR____SIX______ONE__ or gp_EGV__NINE____THREE____FIVE____EIGHT____EIGHT______FOUR____SIX______ONE__ or gp_EGW__ZERO____ONE____TWO____FIVE____FIVE______FOUR____SIX______ONE__ or gp_EGV__NINE____FIVE____ZERO____FIVE____TWO______FOUR____SIX______ONE__ or gp_EGW__ZERO____THREE____FOUR____SEVEN____SEVEN______FOUR____SIX______ONE__ or gp_EGW__ONE____ONE____TWO____SIX____ONE______FOUR____SIX______ONE__ or gp_EGW__ONE____THREE____NINE____THREE____THREE______FOUR____SIX______ONE__ or gp_EGV__NINE____EIGHT____EIGHT____FIVE____THREE______FOUR____SIX______ONE__ or gp_EGV__NINE____EIGHT____SEVEN____FOUR____SEVEN______FOUR____SIX______ONE__ or gp_EGW__ZERO____FOUR____FOUR____TWO____FIVE______FOUR____SIX______ONE__ or gp_EGW__ZERO____TWO____ZERO____EIGHT____SEVEN______FOUR____SIX______ONE__

Subsystem: pyrimidine deoxyribonucleotides de novo biosynthesis I